Microbial metabolism in diverse environments - Chlamydia psittaci 84/55
KEGG pathway cpsb01120
Organism: Chlamydia psittaci 84/55 (Prokaryotes > Bacteria > Chlamydiota > Chlamydia)
Projected from a reference pathway through KEGG orthologs, so not all of it need apply to this organism.
Class: Pathway map

Pentose phosphate pathway (Pentose phosphate cycle) (module M00004, complete in this genome):
1) beta-D-Glucose 6-phosphate <=> D-Glucono-1,5-lactone 6-phosphate. beta-D-Glucose 6-phosphate + NADP+ <=> D-Glucono-1,5-lactone 6-phosphate + NADPH + H+ (R02736, EC 1.1.1.363, 1.1.1.49). Catalysed by glucose-6-phosphate 1-dehydrogenase: zwf (B595_0627). Alternatively: beta-D-Glucose 6-phosphate + NAD+ <=> D-Glucono-1,5-lactone 6-phosphate + NADH + H+ (R10907, EC 1.1.1.363). Catalysed by glucose-6-phosphate 1-dehydrogenase: zwf.
2) D-Glucono-1,5-lactone 6-phosphate <=> 6-Phospho-D-gluconate. D-Glucono-1,5-lactone 6-phosphate + H2O <=> 6-Phospho-D-gluconate (R02035, EC 3.1.1.31). Catalysed by 6-phosphogluconolactonase: pgl (B595_0626).
3) 6-Phospho-D-gluconate <=> D-Ribulose 5-phosphate. 6-Phospho-D-gluconate + NADP+ <=> D-Ribulose 5-phosphate + CO2 + NADPH + H+ (R01528, EC 1.1.1.44). Catalysed by 6-phosphogluconate dehydrogenase: gnd (B595_0505). Alternatively: 6-Phospho-D-gluconate + NAD+ <=> D-Ribulose 5-phosphate + CO2 + NADH + H+ (R10221, EC 1.1.1.343). Catalysed by 6-phosphogluconate dehydrogenase: gnd.
4) D-Ribulose 5-phosphate <=> D-Xylulose 5-phosphate (R01529, EC 5.1.3.1). Catalysed by ribulose-phosphate 3-epimerase: rpe (B595_0639).
5) From the product of step 3: D-Ribulose 5-phosphate <=> D-Ribose 5-phosphate. D-Ribose 5-phosphate <=> D-Ribulose 5-phosphate (R01056, EC 5.3.1.6). Catalysed by ribose 5-phosphate isomerase A: rpiA (B595_0735).
6) D-Ribose 5-phosphate + D-Xylulose 5-phosphate <=> Sedoheptulose 7-phosphate + D-Glyceraldehyde 3-phosphate. Sedoheptulose 7-phosphate + D-Glyceraldehyde 3-phosphate <=> D-Ribose 5-phosphate + D-Xylulose 5-phosphate (R01641, EC 2.2.1.1). Catalysed by transketolase: B595_0996, B595_0998.
7) Sedoheptulose 7-phosphate + D-Glyceraldehyde 3-phosphate <=> D-Erythrose 4-phosphate + D-Fructose 6-phosphate (R08575, EC 2.2.1.2). Catalysed by transaldolase: tal (B595_0794).
8) D-Erythrose 4-phosphate + D-Xylulose 5-phosphate <=> D-Fructose 6-phosphate + D-Glyceraldehyde 3-phosphate. D-Fructose 6-phosphate + D-Glyceraldehyde 3-phosphate <=> D-Erythrose 4-phosphate + D-Xylulose 5-phosphate (R01067, EC 2.2.1.1). Catalysed by transketolase: B595_0996, B595_0998.
9) D-Fructose 6-phosphate <=> alpha-D-Glucose 6-phosphate. alpha-D-Glucose 6-phosphate <=> D-Fructose 6-phosphate (R13199, EC 5.3.1.9). Catalysed by glucose-6-phosphate isomerase: B595_0843.
10) alpha-D-Glucose 6-phosphate <=> beta-D-Glucose 6-phosphate (R02739, EC 5.3.1.9). Catalysed by glucose-6-phosphate isomerase: B595_0843.

Reductive pentose phosphate cycle (Calvin cycle) (module M00165, partly present):
1) CO2 + D-Ribulose 1,5-bisphosphate <=> 3-Phospho-D-glycerate. Reaction R00024. No gene is listed for this step.
2) 3-Phospho-D-glycerate <=> 3-Phospho-D-glyceroyl phosphate. ATP + 3-Phospho-D-glycerate <=> ADP + 3-Phospho-D-glyceroyl phosphate (R01512, EC 2.7.2.3). Catalysed by phosphoglycerate kinase: pgk (B595_0078).
3) 3-Phospho-D-glyceroyl phosphate <=> D-Glyceraldehyde 3-phosphate. D-Glyceraldehyde 3-phosphate + Orthophosphate + NAD+ <=> 3-Phospho-D-glyceroyl phosphate + NADH + H+ (R01061, EC 1.2.1.12). Catalysed by glyceraldehyde 3-phosphate dehydrogenase (phosphorylating): gap (B595_0134).
4) D-Glyceraldehyde 3-phosphate <=> Glycerone phosphate (R01015, EC 5.3.1.1). Catalysed by triosephosphate isomerase (TIM): tpiA (B595_0360).
5) D-Glyceraldehyde 3-phosphate + Glycerone phosphate <=> D-Fructose 1,6-bisphosphate. D-Fructose 1,6-bisphosphate <=> Glycerone phosphate + D-Glyceraldehyde 3-phosphate (R01068, EC 4.1.2.13). Catalysed by fructose-bisphosphate aldolase, class I: B595_0579.
6) D-Fructose 1,6-bisphosphate <=> D-Fructose 6-phosphate. Reaction R00762. No gene is listed for this step.
7) D-Fructose 6-phosphate + D-Glyceraldehyde 3-phosphate <=> D-Erythrose 4-phosphate + D-Xylulose 5-phosphate. Reaction R01067 (B595_0996, B595_0998), as in step 8 of module M00004.
8) D-Erythrose 4-phosphate + Glycerone phosphate <=> Sedoheptulose 1,7-bisphosphate. Sedoheptulose 1,7-bisphosphate <=> Glycerone phosphate + D-Erythrose 4-phosphate (R01829, EC 4.1.2.13). Catalysed by fructose-bisphosphate aldolase, class I: B595_0579.
9) From the product of step 7: D-Erythrose 4-phosphate + D-Fructose 6-phosphate <=> Sedoheptulose 7-phosphate + D-Glyceraldehyde 3-phosphate. Reaction R08575 (tal), as in step 7 of module M00004.
10) From the product of step 8: Sedoheptulose 1,7-bisphosphate <=> Sedoheptulose 7-phosphate. Reaction R01845. No gene is listed for this step.
11) Sedoheptulose 7-phosphate + D-Glyceraldehyde 3-phosphate <=> D-Ribose 5-phosphate + D-Xylulose 5-phosphate. Reaction R01641 (B595_0996, B595_0998), as in step 6 of module M00004.
12) D-Ribose 5-phosphate <=> D-Ribulose 5-phosphate. Reaction R01056 (rpiA), as in step 5 of module M00004.
13) From the product of step 11: D-Xylulose 5-phosphate <=> D-Ribulose 5-phosphate. Reaction R01529 (rpe), as in step 4 of module M00004.
14) D-Ribulose 5-phosphate <=> D-Ribulose 1,5-bisphosphate. Reaction R01523. No gene is listed for this step.

Further reactions:
- Acetyl-CoA <=> Malonyl-CoA. ATP + Acetyl-CoA + HCO3- <=> ADP + Orthophosphate + Malonyl-CoA (R00742, EC 6.4.1.2). Catalysed by acetyl-CoA carboxylase, biotin carboxylase subunit: accC (B595_0642); acetyl-CoA carboxylase carboxyl transferase subunit alpha: accA (B595_0438); acetyl-CoA carboxylase carboxyl transferase subunit beta: accD (B595_0399); acetyl-CoA carboxylase biotin carboxyl carrier protein: accB (B595_0641).
- Succinate <=> Fumarate. Quinone + Succinate <=> Hydroquinone + Fumarate (R02164, EC 1.3.5.1). Catalysed by succinate dehydrogenase flavoprotein subunit: sdhA (B595_1111); succinate dehydrogenase iron-sulfur subunit: B595_1110; succinate dehydrogenase cytochrome b subunit: B595_1112.
- Fumarate <=> (S)-Malate. (S)-Malate <=> Fumarate + H2O (R01082, EC 4.2.1.2). Catalysed by fumarate hydratase, class II: fumC (B595_0858).
- Oxaloacetate <=> (S)-Malate. (S)-Malate + NAD+ <=> Oxaloacetate + NADH + H+ (R00342, EC 1.1.1.37). Catalysed by malate dehydrogenase: mdh (B595_0841).
- Succinate <=> Succinyl-CoA. ATP + Succinate + CoA <=> ADP + Orthophosphate + Succinyl-CoA (R00405, EC 6.2.1.5). Catalysed by succinyl-CoA synthetase alpha subunit: sucD (B595_0897); succinyl-CoA synthetase beta subunit: sucC (B595_0898).
- Glycine <=> L-Serine. 5,10-Methylenetetrahydrofolate + Glycine + H2O <=> Tetrahydrofolate + L-Serine (R00945, EC 2.1.2.1). Catalysed by glycine hydroxymethyltransferase: glyA (B595_0259).
- 2-Phospho-D-glycerate <=> Phosphoenolpyruvate. 2-Phospho-D-glycerate <=> Phosphoenolpyruvate + H2O (R00658, EC 4.2.1.11). Catalysed by enolase 1/2/3: eno (B595_1104).
- 10-Formyltetrahydrofolate <=> 5,10-Methenyltetrahydrofolate. 5,10-Methenyltetrahydrofolate + H2O <=> 10-Formyltetrahydrofolate + H+ (R01655, EC 3.5.4.9). Catalysed by methylenetetrahydrofolate dehydrogenase (NADP+) / methenyltetrahydrofolate cyclohydrolase: B595_0522.
- 5,10-Methenyltetrahydrofolate <=> 5,10-Methylenetetrahydrofolate. 5,10-Methylenetetrahydrofolate + NADP+ <=> 5,10-Methenyltetrahydrofolate + NADPH (R01220, EC 1.5.1.5). Catalysed by methylenetetrahydrofolate dehydrogenase (NADP+) / methenyltetrahydrofolate cyclohydrolase: B595_0522.
- (2R)-3-Sulfolactate <=> 3-Sulfopyruvate. (2R)-3-Sulfolactate + NAD+ <=> 3-Sulfopyruvate + NADH + H+ (R07136, EC 1.1.1.37). Catalysed by malate dehydrogenase: mdh.
- L-Aspartate <=> 4-Phospho-L-aspartate. ATP + L-Aspartate <=> ADP + 4-Phospho-L-aspartate (R00480, EC 2.7.2.4). Catalysed by aspartate kinase: B595_0818.
- 4-Phospho-L-aspartate <=> L-Aspartate 4-semialdehyde. L-Aspartate 4-semialdehyde + Orthophosphate + NADP+ <=> 4-Phospho-L-aspartate + NADPH + H+ (R02291, EC 1.2.1.11). Catalysed by aspartate-semialdehyde dehydrogenase: asd (B595_0819).
- D-Fructose 6-phosphate <=> D-Fructose 1,6-bisphosphate. ATP + D-Fructose 6-phosphate <=> ADP + D-Fructose 1,6-bisphosphate (R00756, EC 2.7.1.11). Catalysed by 6-phosphofructokinase 1: B595_0701.
- Sulfite <=> Hydrogen sulfide. Hydrogen sulfide + 3 NADP+ + 3 H2O <=> Sulfite + 3 NADPH + 3 H+ (R00858, EC 1.8.1.2). Catalysed by sulfite reductase (NADPH) flavoprotein alpha-component: B595_0227.
- Pyruvate <=> Phosphoenolpyruvate. ATP + Pyruvate <=> ADP + Phosphoenolpyruvate (R00200, EC 2.7.1.40). Catalysed by pyruvate kinase: pyk (B595_0779).
- Pyruvate <=> Acetyl-CoA. Pyruvate + CoA + NAD+ <=> Acetyl-CoA + CO2 + NADH + H+ (R00209, EC 1.2.1.104). Catalysed by pyruvate dehydrogenase E1 component subunit alpha: pdhA (B595_0555); pyruvate dehydrogenase E1 component subunit beta: pdhB (B595_0554); dihydrolipoyl dehydrogenase: lpdA (B595_1068); pyruvate dehydrogenase E2 component (dihydrolipoyllysine-residue acetyltransferase): B595_0553.
- Oxaloacetate <=> Phosphoenolpyruvate. GTP + Oxaloacetate <=> GDP + Phosphoenolpyruvate + CO2 (R00431, EC 4.1.1.32). Catalysed by phosphoenolpyruvate carboxykinase (GTP): B595_1050.
- Oxaloacetate <=> Phosphoenolpyruvate. ITP + Oxaloacetate <=> IDP + Phosphoenolpyruvate + CO2 (R00726, EC 4.1.1.32). Catalysed by phosphoenolpyruvate carboxykinase (GTP): B595_1050.
- 2-Oxoglutarate <=> Succinyl-CoA. 2-Oxoglutarate + CoA + NAD+ <=> Succinyl-CoA + CO2 + NADH + H+ (R08549, EC 1.2.1.105). Catalysed by 2-oxoglutarate dehydrogenase E1 component: sucA (B595_0488); dihydrolipoyl dehydrogenase: lpdA; 2-oxoglutarate dehydrogenase E2 component (dihydrolipoamide succinyltransferase): B595_0252, sucB (B595_0489).
- L-Glutamate <=> L-Glutamyl-tRNA(Glu). tRNA(Glu) + L-Glutamate + ATP <=> L-Glutamyl-tRNA(Glu) + Diphosphate + AMP (R05578, EC 6.1.1.17). Catalysed by glutamyl-tRNA synthetase: gltX (B595_0212).
- L-Glutamyl-tRNA(Glu) <=> (S)-4-Amino-5-oxopentanoate. L-Glutamyl-tRNA(Glu) + NADPH + H+ <=> (S)-4-Amino-5-oxopentanoate + tRNA(Glu) + NADP+ (R04109, EC 1.2.1.70). Catalysed by glutamyl-tRNA reductase: B595_0036.
- (S)-4-Amino-5-oxopentanoate <=> 5-Aminolevulinate. 5-Aminolevulinate <=> (S)-4-Amino-5-oxopentanoate (R02272, EC 5.4.3.8). Catalysed by glutamate-1-semialdehyde 2,1-aminomutase: B595_0732.
- 5-Aminolevulinate <=> Porphobilinogen. 2 5-Aminolevulinate <=> Porphobilinogen + 2 H2O (R00036, EC 4.2.1.24). Catalysed by porphobilinogen synthase: hemB (B595_0001).
- Porphobilinogen <=> Hydroxymethylbilane. 4 Porphobilinogen + H2O <=> Hydroxymethylbilane + 4 Ammonia (R00084, EC 2.5.1.61). Catalysed by hydroxymethylbilane synthase: B595_0393.
- Hydroxymethylbilane <=> Uroporphyrinogen III. Hydroxymethylbilane <=> Uroporphyrinogen III + H2O (R03165, EC 4.2.1.75). Catalysed by uroporphyrinogen-III synthase: B595_0258.
- D-Fructose 6-phosphate <=> D-Fructose 1,6-bisphosphate. Diphosphate + D-Fructose 6-phosphate <=> Orthophosphate + D-Fructose 1,6-bisphosphate (R00764, EC 2.7.1.90). Catalysed by diphosphate-dependent phosphofructokinase: B595_0704.
- L-Serine <=> 5,10-Methylenetetrahydromethanopterin. L-Serine + 5,6,7,8-Tetrahydromethanopterin <=> 5,10-Methylenetetrahydromethanopterin + Glycine + H2O (R09099, EC 2.1.2.1). Catalysed by glycine hydroxymethyltransferase: glyA.
- 2-Phospho-D-glycerate <=> 3-Phospho-D-glycerate (R01518, EC 5.4.2.11). Catalysed by 2,3-bisphosphoglycerate-dependent phosphoglycerate mutase: gpm1 (B595_1035).
- alpha-D-Glucose 6-phosphate <=> beta-D-Fructose 6-phosphate (R02740, EC 5.3.1.9). Catalysed by glucose-6-phosphate isomerase: B595_0843.
- 4-Hydroxybenzoate <=> Phenol. 4-Hydroxybenzoate <=> Phenol + CO2 (R01238, EC 4.1.1.61). Catalysed by flavin prenyltransferase: B595_0600; 4-hydroxybenzoate decarboxylase subunit C: B595_0528.
- 3'-Phosphoadenylyl sulfate <=> Adenylyl sulfate. 3'-Phosphoadenylyl sulfate + H2O <=> Adenylyl sulfate + Orthophosphate (R00508, EC 3.1.3.7). Catalysed by 3'(2'), 5'-bisphosphate nucleotidase: B595_0964.
- D-Fructose 1-phosphate <=> Glycerone phosphate. D-Fructose 1-phosphate <=> Glycerone phosphate + D-Glyceraldehyde (R02568, EC 4.1.2.13). Catalysed by fructose-bisphosphate aldolase, class I: B595_0579.
- LL-2,6-Diaminoheptanedioate <=> meso-2,6-Diaminoheptanedioate (R02735, EC 5.1.1.7). Catalysed by diaminopimelate epimerase: dapF (B595_0261).
- 2,3,4,5-Tetrahydrodipicolinate <=> (2S,4S)-4-Hydroxy-2,3,4,5-tetrahydrodipicolinate. 2,3,4,5-Tetrahydrodipicolinate + NAD+ + H2O <=> (2S,4S)-4-Hydroxy-2,3,4,5-tetrahydrodipicolinate + NADH + H+ (R04198, EC 1.17.1.8). Catalysed by 4-hydroxy-tetrahydrodipicolinate reductase: B595_0820.
- 2,3,4,5-Tetrahydrodipicolinate <=> (2S,4S)-4-Hydroxy-2,3,4,5-tetrahydrodipicolinate. 2,3,4,5-Tetrahydrodipicolinate + NADP+ + H2O <=> (2S,4S)-4-Hydroxy-2,3,4,5-tetrahydrodipicolinate + NADPH + H+ (R04199, EC 1.17.1.8). Catalysed by 4-hydroxy-tetrahydrodipicolinate reductase: B595_0820.

Modules complete in this genome:
- Pentose phosphate pathway (Pentose phosphate cycle) (M00004)
- Pentose phosphate pathway, oxidative phase, glucose-6P => ribulose-5P (M00006)
- Pentose phosphate pathway, non-oxidative phase, fructose-6P => ribose-5P (M00007)

Related pathways:
- Glycolysis / Gluconeogenesis; Citrate cycle (TCA cycle); Pentose phosphate pathway; Fructose and mannose metabolism; Purine metabolism; Glycine, serine and threonine metabolism; Lysine biosynthesis; Lysine degradation; Pyruvate metabolism; Glyoxylate and dicarboxylate metabolism; Methane metabolism; Carbon fixation by Calvin cycle; Other carbon fixation pathways; Nicotinate and nicotinamide metabolism; Sulfur metabolism
